Pantothenate and CoA biosynthesis - Helicobacter pylori Puno120
KEGG pathway hep00770
Organism: Helicobacter pylori Puno120 (Prokaryotes > Bacteria > Campylobacterota > Helicobacter)
Genes are placed on KEGG's reference pathway by orthology. The organism may not use every step.
Class: Metabolism > Metabolism of cofactors and vitamins

Coenzyme A biosynthesis, pantothenate => CoA (module M00120, complete in this genome):
Step 1: Pantothenate => D-4'-Phosphopantothenate. ATP + Pantothenate <=> ADP + D-4'-Phosphopantothenate (R03018, EC 2.7.1.33). Catalysed by type III pantothenate kinase: HPPN120_04260.
Step 2: D-4'-Phosphopantothenate => (R)-4'-Phosphopantothenoyl-L-cysteine. CTP + D-4'-Phosphopantothenate + L-Cysteine <=> CMP + Diphosphate + (R)-4'-Phosphopantothenoyl-L-cysteine (R04231, EC 6.3.2.5). Catalysed by phosphopantothenoylcysteine decarboxylase / phosphopantothenate---cysteine ligase: HPPN120_04160.
Step 3: (R)-4'-Phosphopantothenoyl-L-cysteine => Pantetheine 4'-phosphate. (R)-4'-Phosphopantothenoyl-L-cysteine <=> Pantetheine 4'-phosphate + CO2 (R03269, EC 4.1.1.36). Catalysed by phosphopantothenoylcysteine decarboxylase / phosphopantothenate---cysteine ligase: HPPN120_04160.
Step 4: Pantetheine 4'-phosphate <=> Dephospho-CoA. ATP + Pantetheine 4'-phosphate <=> Diphosphate + Dephospho-CoA (R03035, EC 2.7.7.3). Catalysed by pantetheine-phosphate adenylyltransferase: coaD (HPPN120_07220).
Step 5: Dephospho-CoA => CoA. ATP + Dephospho-CoA <=> ADP + CoA (R00130, EC 2.7.1.24). Catalysed by dephospho-CoA kinase: coaE (HPPN120_04110).

Pantothenate biosynthesis, valine/L-aspartate => pantothenate (module M00119, partly present):
Step 1: L-Valine <=> 3-Methyl-2-oxobutanoic acid. L-Valine + 2-Oxoglutarate <=> 3-Methyl-2-oxobutanoic acid + L-Glutamate (R01214, EC 2.6.1.42). Catalysed by branched-chain amino acid aminotransferase: HPPN120_07180.
Step 2: 3-Methyl-2-oxobutanoic acid => 2-Dehydropantoate. 5,10-Methylenetetrahydrofolate + 3-Methyl-2-oxobutanoic acid + H2O <=> Tetrahydrofolate + 2-Dehydropantoate (R01226, EC 2.1.2.11). Catalysed by 3-methyl-2-oxobutanoate hydroxymethyltransferase: panB (HPPN120_01970).
Step 3: 2-Dehydropantoate <=> (R)-Pantoate. Reaction R02472. No gene is listed for this step.
Step 4: New starting compound: L-Aspartate => beta-Alanine. L-Aspartate <=> beta-Alanine + CO2 (R00489, EC 4.1.1.11). Catalysed by aspartate 1-decarboxylase: HPPN120_00165.
Step 5: (R)-Pantoate + beta-Alanine => Pantothenate. ATP + (R)-Pantoate + beta-Alanine <=> AMP + Diphosphate + Pantothenate (R02473, EC 6.3.2.1). Catalysed by pantoate--beta-alanine ligase: panC (HPPN120_00030).

Further reactions:
* CoA + Apo-[acyl-carrier protein] => Acyl-carrier protein + Adenosine 3',5'-bisphosphate. CoA + Apo-[acyl-carrier protein] <=> Adenosine 3',5'-bisphosphate + Acyl-carrier protein (R01625, EC 2.7.8.7). Catalysed by holo-[acyl-carrier protein] synthase: acpS (HPPN120_03990).
* (S)-2-Acetolactate => (R)-2,3-Dihydroxy-3-methylbutanoate. (R)-2,3-Dihydroxy-3-methylbutanoate + NADP+ <=> (S)-2-Acetolactate + NADPH + H+ (R04439, EC 1.1.1.86). Catalysed by ketol-acid reductoisomerase: HPPN120_01680.
* Pantetheine => Pantetheine 4'-phosphate. ATP + Pantetheine <=> ADP + Pantetheine 4'-phosphate (R02971, EC 2.7.1.33). Catalysed by type III pantothenate kinase: HPPN120_04260.
* N-((R)-Pantothenoyl)-L-cysteine => (R)-4'-Phosphopantothenoyl-L-cysteine. ATP + N-((R)-Pantothenoyl)-L-cysteine <=> ADP + (R)-4'-Phosphopantothenoyl-L-cysteine (R04391, EC 2.7.1.33). Catalysed by type III pantothenate kinase: HPPN120_04260.

Modules complete in this genome:
* Coenzyme A biosynthesis, pantothenate => CoA (M00120)
